preQ0 biosynthesis in Blautia producta
Subsystem of YL58 (AGStecher/OMM12-Resource), a genome-scale metabolic model of Blautia producta. It holds 5 reactions and 1 gene.

reaction | equation | compartment | EC | gene rule | PMID
GTP 7,8-8,9-dihydrolase | H2O + GTP => 2 H+ + Formate + 7,8-Dihydroneopterin 3'-triphosphate | cytosol | 3.5.4.16 | QQQ94484_1 | -
formamidopyrimidine nucleoside triphosphate amidohydrolase | H2O + Formamidopyrimidine nucleoside triphosphate <=> H+ + Formate + 2,5-Diaminopyrimidine nucleoside triphosphate | cytosol | 3.5.4.16 | QQQ94484_1 | -
2,5-Diaminopyrimidine nucleoside triphosphate mutase | 2,5-Diaminopyrimidine nucleoside triphosphate <=> 2,5-Diamino-6-(5'-triphosphoryl-3',4'-trihydroxy-2'-oxopentyl)- amino-4-oxopyrimidine | cytosol | 3.5.4.16 | QQQ94484_1 | -
2-Amino-4-hydroxy-6-(erythro-1,2,3-trihydroxypropyl) dihydropteridine triphosphate hydrolase | 2,5-Diamino-6-(5'-triphosphoryl-3',4'-trihydroxy-2'-oxopentyl)- amino-4-oxopyrimidine => H2O + 7,8-Dihydroneopterin 3'-triphosphate | cytosol | 3.5.4.16 | QQQ94484_1 | -
GTP 8,9-hydrolase | H2O + GTP => H+ + Formamidopyrimidine nucleoside triphosphate | cytosol | 3.5.4.16 | QQQ94484_1 | -